Murein Biosynthesis in an organism or community that the file does not name
Subsystem of SRR9220133.asm1 (Gibbons-Lab/2021_microbiome_course_data), a genome-scale metabolic model of an organism or community that the file does not name. It holds 15 reactions and 19 genes.
The model file names no subsystems; reactions are grouped by the subsystem or pathway that their identifiers have in BiGG, VMH, KEGG or MetaCyc, so a group may be only a fragment of its pathway.

1. Murein polymerizing transglycosylase (MPTG)
   2 Undecaprenyl-diphospho-N-acetylmuramoyl-(N-acetylglucosamine)-L-ala-D-glu-meso-2,6-diaminopimeloyl-D-ala-D-ala [cytosol] => 2 H+ [cytosol] + Two linked disacharide pentapeptide murein units (uncrosslinked, middle of chain) [periplasm] + 2 Undecaprenyl diphosphate [cytosol]
   Genes: k141_134_52 or k141_46_55 or k141_49_53 or k141_82_242 or (k141_134_52 and k141_19_83) or (k141_19_83 and k141_49_53) or (k141_19_83 and k141_82_242) or (k141_134_52 and k141_19_83 and k141_46_50) or (k141_139_234 and k141_19_83 and k141_46_50) or (k141_19_83 and k141_46_50 and k141_49_53) or (k141_19_83 and k141_46_50 and k141_82_242)

2. Murein crosslinking transpeptidase 1A:(A2pm->D-ala) (periplasm) (MCTP1App)
   Two linked disacharide pentapeptide murein units (uncrosslinked, middle of chain) => D-Alanine + Two disacharide linked murein units, pentapeptide crosslinked tetrapeptide (A2pm->D-ala) (middle of chain)  (periplasm)
   Genes: k141_134_52 or k141_150_77 or k141_46_55 or k141_49_53 or (k141_134_52 and k141_150_77 and k141_46_55) or (k141_150_77 and k141_46_55 and k141_49_53)

3. Murein D,D-carboxypeptidase (murein5px4p) (periplasm) (MDDCP1pp), EC 3.4.16.4
   H2O + Two disacharide linked murein units, pentapeptide crosslinked tetrapeptide (A2pm->D-ala) (middle of chain) => D-Alanine + Two disacharide linked murein units, tetrapeptide corsslinked tetrapeptide (A2pm->D-ala) (middle of chain)  (periplasm)
   Genes: k141_129_18 or k141_139_208 or k141_150_74 or k141_31_110 or k141_82_156 or k141_84_137

4. Murein L,D-carboxypeptidase (murein5px4p) (periplasm) (MLDCP1App), EC 3.4.17.13
   H2O + Two disacharide linked murein units, pentapeptide crosslinked tetrapeptide (A2pm->D-ala) (middle of chain) => D-Alanyl-D-alanine + Two disacharide linked murein units, tripeptide crosslinked tetrapeptide (A2pm->D-ala) (middle of chain)  (periplasm)
   Genes: k141_19_40 or k141_31_81 or k141_68_38 or k141_84_162 or k141_84_9

5. Murein crosslinking transpeptidase 1B:(A2pm->A2pm) (periplasm) (MCTP1Bpp)
   Two linked disacharide pentapeptide murein units (uncrosslinked, middle of chain) => D-Alanyl-D-alanine + Two disacharide linked murein units, pentapeptide corsslinked tripeptide (A2pm->A2pm) (middle of chain)  (periplasm)
   Genes: k141_134_52 or k141_150_77 or k141_49_53 or k141_68_38 or k141_84_9

6. Murein L,D-carboxypeptidase (murein5px3p) (periplasm) (MLDCP3App), EC 3.4.17.13
   H2O + Two disacharide linked murein units, pentapeptide corsslinked tripeptide (A2pm->A2pm) (middle of chain) => D-Alanyl-D-alanine + Two disacharide linked murein units, tripeptide crosslinked tripeptide (A2pm->A2pm) (middle of chain)  (periplasm)
   Genes: k141_19_40 or k141_31_81 or k141_68_38 or k141_84_162 or k141_84_9

7. Murein D,D-carboxypeptidase (murein5p5p) (periplasm) (MDDCP3pp), EC 3.4.16.4
   H2O + Two linked disacharide pentapeptide murein units (uncrosslinked, middle of chain) => D-Alanine + Two linked disacharide pentapeptide and tetrapeptide murein units (uncrosslinked, middle of chain)  (periplasm)
   Genes: k141_129_18 or k141_139_208 or k141_150_74 or k141_31_110 or k141_82_156 or k141_84_137

8. Murein D,D-carboxypeptidase (murein5p4p) (periplasm) (MDDCP4pp), EC 3.4.16.4
   H2O + Two linked disacharide pentapeptide and tetrapeptide murein units (uncrosslinked, middle of chain) => D-Alanine + Two linked disacharide tetrapeptide murein units (uncrosslinked, middle of chain)  (periplasm)
   Genes: k141_129_18 or k141_139_208 or k141_150_74 or k141_31_110 or k141_82_156 or k141_84_137

9. Murein L,D-carboxypeptidase (murein4p4p) (periplasm) (MLDCP1Bpp), EC 3.4.17.13
   H2O + Two linked disacharide tetrapeptide murein units (uncrosslinked, middle of chain) => D-Alanine + Two linked disacharide tetrapeptide and tripeptide murein units (uncrosslinked, middle of chain)  (periplasm)
   Genes: k141_19_40 or k141_31_81 or k141_68_38 or k141_84_162 or k141_84_9

10. Murein L,D-carboxypeptidase (murein4p3p) (periplasm) (MLDCP2Bpp), EC 3.4.17.13
   H2O + Two linked disacharide tetrapeptide and tripeptide murein units (uncrosslinked, middle of chain) => D-Alanine + Two linked disacharide tripeptide murein units (uncrosslinked, middle of chain)  (periplasm)
   Genes: k141_19_40 or k141_31_81 or k141_68_38 or k141_84_162 or k141_84_9

11. Murein L,D-carboxypeptidase (murein5p5p) (periplasm) (MLDCP2App), EC 3.4.17.13
   H2O + Two linked disacharide pentapeptide murein units (uncrosslinked, middle of chain) => D-Alanyl-D-alanine + Two linked disacharide pentapeptide and tripeptide murein units (uncrosslinked, middle of chain)  (periplasm)
   Genes: k141_19_40 or k141_31_81 or k141_68_38 or k141_84_162 or k141_84_9

12. Murein D,D-carboxypeptidase (murein5p3p) (periplasm) (MDDCP5pp), EC 3.4.16.4
   H2O + Two linked disacharide pentapeptide and tripeptide murein units (uncrosslinked, middle of chain) => D-Alanine + Two linked disacharide tetrapeptide and tripeptide murein units (uncrosslinked, middle of chain)  (periplasm)
   Genes: k141_129_18 or k141_139_208 or k141_150_74 or k141_31_110 or k141_82_156 or k141_84_137

13. Murein polymerizing transglycosylase 2 (three linked units) (MPTG2)
   Two linked disacharide pentapeptide murein units (uncrosslinked, middle of chain) [periplasm] + Undecaprenyl-diphospho-N-acetylmuramoyl-(N-acetylglucosamine)-L-ala-D-glu-meso-2,6-diaminopimeloyl-D-ala-D-ala [cytosol] => H+ [cytosol] + Three linked disacharide pentapeptide murein units (uncrosslinked, middle of chain) [periplasm] + Undecaprenyl diphosphate [cytosol]
   Genes: k141_134_52 or k141_49_53 or k141_82_242 or (k141_134_52 and k141_19_83) or (k141_19_83 and k141_49_53) or (k141_19_83 and k141_82_242) or (k141_134_52 and k141_19_83 and k141_46_50) or (k141_139_234 and k141_19_83 and k141_46_50) or (k141_19_83 and k141_46_50 and k141_49_53) or (k141_19_83 and k141_46_50 and k141_82_242)

14. Murein crosslinking transpeptidase 1A:(A2pm->D-ala) (periplasm) (MCTP2App)
   Three linked disacharide pentapeptide murein units (uncrosslinked, middle of chain) => 2 D-Alanine + Three disacharide linked murein units (pentapeptide crosslinked tetrapeptide (A2pm->D-ala) tetrapeptide corsslinked tetrapeptide (A2pm->D-ala)) (middle of chain)  (periplasm)
   Genes: k141_134_52 or k141_150_77 or k141_46_55 or k141_49_53 or (k141_134_52 and k141_150_77 and k141_46_55) or (k141_150_77 and k141_46_55 and k141_49_53)

15. Murein D,D-carboxypeptidase (murein5px4px4p) (periplasm) (MDDCP2pp), EC 3.4.16.4
   H2O + Three disacharide linked murein units (pentapeptide crosslinked tetrapeptide (A2pm->D-ala) tetrapeptide corsslinked tetrapeptide (A2pm->D-ala)) (middle of chain) => D-Alanine + Three disacharide linked murein units (tetrapeptide crosslinked tetrapeptide (A2pm->D-ala) & tetrapeptide corsslinked tetrapeptide (A2pm->D-ala)) (middle of chain)  (periplasm)
   Genes: k141_129_18 or k141_139_208 or k141_150_74 or k141_31_110 or k141_82_156 or k141_84_137

Genes: k141_134_52, k141_150_77, k141_46_55, k141_49_53, k141_68_38, k141_84_9, k141_129_18, k141_139_208, k141_150_74, k141_31_110, k141_82_156, k141_84_137, k141_19_40, k141_31_81, k141_84_162, k141_82_242, k141_19_83, k141_46_50, k141_139_234